Tryptophan metabolism in an organism or community that the file does not name
Subsystem of SyringaeB728a (uditakankananonononono/mega27-02-virtual-cell), a genome-scale metabolic model of an organism or community that the file does not name. It holds 4 reactions and 5 genes.
The model file names no subsystems; reactions are grouped by the subsystem or pathway that their identifiers have in BiGG, VMH, KEGG or MetaCyc, so a group may be only a fragment of its pathway.

1. L-Tryptophan decarboxy-lyase (LTDCL), EC 4.1.1.28
   H+ + L-Tryptophan -> CO2 + Tryptamine cytosol  (cytosol)

2. Tryptamine:oxygen oxidoreductase(deaminating)(flavin-containing) (TRYPTAOX), EC 1.4.3.21, 1.4.3.22, 1.4.3.4, 1.4.3.5, 1.4.3.6, 1.5.3.17
   H2O + O2 + Tryptamine cytosol -> Hydrogen peroxide + Indole 3 acetaldehyde + Ammonium  (cytosol)
   Genes: Psyr_0455

3. Aldehyde dehydrogenase (indole-3-acetaldehyde, NAD) (ALDD20x), EC 1.2.1.3
   H2O + Indole 3 acetaldehyde + NAD+ -> 2 H+ + Indole 3 acetate + NADH  (cytosol)
   Genes: Psyr_0629 or Psyr_2407 or Psyr_3524

4. Tryptophan transaminase (TRPTA), EC 2.6.1.27
   2-Oxoglutarate + L-Tryptophan <-> L-Glutamate + Indolepyruvate  (cytosol)
   Genes: Psyr_4898